A KEGG organism pathway
Organism: Corynebacterium durum (Prokaryotes > Bacteria > Actinomycetota > Corynebacterium) (part 1 of 5)
The steps and any description are KEGG's general ones. This genome's genes are matched to them by orthology.

[Reaction sequence 1]
1. Acetyl-[acyl-carrier protein] + Malonyl-[acyl-carrier protein] <=> Acetoacetyl-[acp]. Acetyl-[acyl-carrier protein] + Malonyl-[acyl-carrier protein] <=> Acetoacetyl-[acp] + CO2 + Acyl-carrier protein (R04355, EC 2.3.1.-). Catalysed by fatty acid synthase, bacteria type: fabF (CDUR_01425), fabD (CDUR_10630).
2. Acetoacetyl-[acp] <=> (3R)-3-Hydroxybutanoyl-[acyl-carrier protein]. (3R)-3-Hydroxybutanoyl-[acyl-carrier protein] + NADP+ <=> Acetoacetyl-[acp] + NADPH + H+ (R04533, EC 2.3.1.-). Catalysed by fatty acid synthase, bacteria type: fabF, fabD.
3. (3R)-3-Hydroxybutanoyl-[acyl-carrier protein] <=> But-2-enoyl-[acyl-carrier protein]. (3R)-3-Hydroxybutanoyl-[acyl-carrier protein] <=> But-2-enoyl-[acyl-carrier protein] + H2O (R04428, EC 2.3.1.-). Catalysed by fatty acid synthase, bacteria type: fabF, fabD.
4. But-2-enoyl-[acyl-carrier protein] <=> Butyryl-[acp]. Butyryl-[acp] + NAD+ <=> But-2-enoyl-[acyl-carrier protein] + NADH + H+ (R04429, EC 2.3.1.-). Catalysed by fatty acid synthase, bacteria type: fabF, fabD.
5. Butyryl-[acp] + Malonyl-[acyl-carrier protein] <=> 3-Oxohexanoyl-[acp]. Butyryl-[acp] + Malonyl-[acyl-carrier protein] <=> 3-Oxohexanoyl-[acp] + CO2 + Acyl-carrier protein (R04952, EC 2.3.1.-). Catalysed by fatty acid synthase, bacteria type: fabF, fabD.
6. 3-Oxohexanoyl-[acp] <=> (3R)-3-Hydroxyhexanoyl-[acyl-carrier protein]. (3R)-3-Hydroxyhexanoyl-[acyl-carrier protein] + NADP+ <=> 3-Oxohexanoyl-[acp] + NADPH + H+ (R04953, EC 2.3.1.-). Catalysed by fatty acid synthase, bacteria type: fabF, fabD.
7. (3R)-3-Hydroxyhexanoyl-[acyl-carrier protein] <=> trans-Hex-2-enoyl-[acp]. (3R)-3-Hydroxyhexanoyl-[acyl-carrier protein] <=> trans-Hex-2-enoyl-[acp] + H2O (R04954, EC 2.3.1.-). Catalysed by fatty acid synthase, bacteria type: fabF, fabD.
8. trans-Hex-2-enoyl-[acp] <=> Hexanoyl-[acp]. Hexanoyl-[acp] + NAD+ <=> trans-Hex-2-enoyl-[acp] + NADH + H+ (R04955, EC 2.3.1.-). Catalysed by fatty acid synthase, bacteria type: fabF, fabD.
9. Hexanoyl-[acp] + Malonyl-[acyl-carrier protein] <=> 3-Oxooctanoyl-[acp]. Hexanoyl-[acp] + Malonyl-[acyl-carrier protein] <=> 3-Oxooctanoyl-[acp] + CO2 + Acyl-carrier protein (R04957, EC 2.3.1.-). Catalysed by fatty acid synthase, bacteria type: fabF, fabD.
10. 3-Oxooctanoyl-[acp] <=> (3R)-3-Hydroxyoctanoyl-[acyl-carrier protein]. (3R)-3-Hydroxyoctanoyl-[acyl-carrier protein] + NADP+ <=> 3-Oxooctanoyl-[acp] + NADPH + H+ (R04536, EC 2.3.1.-). Catalysed by fatty acid synthase, bacteria type: fabF, fabD.
11. (3R)-3-Hydroxyoctanoyl-[acyl-carrier protein] <=> trans-Oct-2-enoyl-[acp]. (3R)-3-Hydroxyoctanoyl-[acyl-carrier protein] <=> trans-Oct-2-enoyl-[acp] + H2O (R04537, EC 2.3.1.-). Catalysed by fatty acid synthase, bacteria type: fabF, fabD.
12. trans-Oct-2-enoyl-[acp] <=> Octanoyl-[acp]. Octanoyl-[acp] + NAD+ <=> trans-Oct-2-enoyl-[acp] + NADH + H+ (R04958, EC 2.3.1.-). Catalysed by fatty acid synthase, bacteria type: fabF, fabD.
13. Octanoyl-[acp] + Malonyl-[acyl-carrier protein] <=> 3-Oxodecanoyl-[acp]. Octanoyl-[acp] + Malonyl-[acyl-carrier protein] <=> 3-Oxodecanoyl-[acp] + CO2 + Acyl-carrier protein (R04960, EC 2.3.1.-). Catalysed by fatty acid synthase, bacteria type: fabF, fabD.
14. 3-Oxodecanoyl-[acp] <=> (3R)-3-Hydroxydecanoyl-[acyl-carrier protein]. (3R)-3-Hydroxydecanoyl-[acyl-carrier protein] + NADP+ <=> 3-Oxodecanoyl-[acp] + NADPH (R04534, EC 2.3.1.-). Catalysed by fatty acid synthase, bacteria type: fabF, fabD.
15. (3R)-3-Hydroxydecanoyl-[acyl-carrier protein] <=> trans-Dec-2-enoyl-[acp]. (3R)-3-Hydroxydecanoyl-[acyl-carrier protein] <=> trans-Dec-2-enoyl-[acp] + H2O (R04535, EC 2.3.1.-). Catalysed by fatty acid synthase, bacteria type: fabF, fabD.
16. trans-Dec-2-enoyl-[acp] <=> Decanoyl-[acp]. Decanoyl-[acp] + NAD+ <=> trans-Dec-2-enoyl-[acp] + NADH + H+ (R04961, EC 2.3.1.-). Catalysed by fatty acid synthase, bacteria type: fabF, fabD.
17. Decanoyl-[acp] + Malonyl-[acyl-carrier protein] <=> 3-Oxododecanoyl-[acp]. Decanoyl-[acp] + Malonyl-[acyl-carrier protein] <=> 3-Oxododecanoyl-[acp] + CO2 + Acyl-carrier protein (R04963, EC 2.3.1.-). Catalysed by fatty acid synthase, bacteria type: fabF, fabD.
18. 3-Oxododecanoyl-[acp] <=> (3R)-3-Hydroxydodecanoyl-[acyl-carrier protein]. (3R)-3-Hydroxydodecanoyl-[acyl-carrier protein] + NADP+ <=> 3-Oxododecanoyl-[acp] + NADPH + H+ (R04964, EC 2.3.1.-). Catalysed by fatty acid synthase, bacteria type: fabF, fabD.
19. (3R)-3-Hydroxydodecanoyl-[acyl-carrier protein] <=> trans-Dodec-2-enoyl-[acp]. (3R)-3-Hydroxydodecanoyl-[acyl-carrier protein] <=> trans-Dodec-2-enoyl-[acp] + H2O (R04965, EC 2.3.1.-). Catalysed by fatty acid synthase, bacteria type: fabF, fabD.
20. trans-Dodec-2-enoyl-[acp] <=> Dodecanoyl-[acyl-carrier protein]. Dodecanoyl-[acyl-carrier protein] + NAD+ <=> trans-Dodec-2-enoyl-[acp] + NADH + H+ (R04724, EC 2.3.1.-). Catalysed by fatty acid synthase, bacteria type: fabF, fabD.
21. Dodecanoyl-[acyl-carrier protein] + Malonyl-[acyl-carrier protein] <=> 3-Oxotetradecanoyl-[acp]. Dodecanoyl-[acyl-carrier protein] + Malonyl-[acyl-carrier protein] <=> 3-Oxotetradecanoyl-[acp] + CO2 + Acyl-carrier protein (R04726, EC 2.3.1.-). Catalysed by fatty acid synthase, bacteria type: fabF, fabD.
22. 3-Oxotetradecanoyl-[acp] <=> (3R)-3-Hydroxytetradecanoyl-[acyl-carrier protein]. (3R)-3-Hydroxytetradecanoyl-[acyl-carrier protein] + NADP+ <=> 3-Oxotetradecanoyl-[acp] + NADPH + H+ (R04566, EC 2.3.1.-). Catalysed by fatty acid synthase, bacteria type: fabF, fabD.
23. (3R)-3-Hydroxytetradecanoyl-[acyl-carrier protein] <=> trans-Tetradec-2-enoyl-[acp]. (3R)-3-Hydroxytetradecanoyl-[acyl-carrier protein] <=> trans-Tetradec-2-enoyl-[acp] + H2O (R04568, EC 2.3.1.-). Catalysed by fatty acid synthase, bacteria type: fabF, fabD.
24. trans-Tetradec-2-enoyl-[acp] <=> Tetradecanoyl-[acp]. Tetradecanoyl-[acp] + NAD+ <=> trans-Tetradec-2-enoyl-[acp] + NADH + H+ (R04966, EC 2.3.1.-). Catalysed by fatty acid synthase, bacteria type: fabF, fabD.
25. Tetradecanoyl-[acp] + Malonyl-[acyl-carrier protein] <=> 3-Oxohexadecanoyl-[acp]. Tetradecanoyl-[acp] + Malonyl-[acyl-carrier protein] <=> 3-Oxohexadecanoyl-[acp] + CO2 + Acyl-carrier protein (R04968, EC 2.3.1.-). Catalysed by fatty acid synthase, bacteria type: fabF, fabD.
26. 3-Oxohexadecanoyl-[acp] <=> (3R)-3-Hydroxypalmitoyl-[acyl-carrier protein]. (3R)-3-Hydroxypalmitoyl-[acyl-carrier protein] + NADP+ <=> 3-Oxohexadecanoyl-[acp] + NADPH + H+ (R04543, EC 2.3.1.-). Catalysed by fatty acid synthase, bacteria type: fabF, fabD.
27. (3R)-3-Hydroxypalmitoyl-[acyl-carrier protein] <=> trans-Hexadec-2-enoyl-[acp]. (3R)-3-Hydroxypalmitoyl-[acyl-carrier protein] <=> trans-Hexadec-2-enoyl-[acp] + H2O (R04544, EC 2.3.1.-). Catalysed by fatty acid synthase, bacteria type: fabF, fabD.
28. trans-Hexadec-2-enoyl-[acp] <=> Hexadecanoyl-[acp]. Hexadecanoyl-[acp] + NAD+ <=> trans-Hexadec-2-enoyl-[acp] + NADH + H+ (R04969, EC 2.3.1.-). Catalysed by fatty acid synthase, bacteria type: fabF, fabD.

[Reaction sequence 2]
1. Acetyl-CoA + Oxaloacetate <=> Citrate. Citrate + CoA <=> Acetyl-CoA + H2O + Oxaloacetate (R00351, EC 2.3.3.1). Catalysed by citrate synthase: gltA2 (CDUR_03755).
2. Citrate <=> Isocitrate. Citrate <=> cis-Aconitate + H2O (R01325, EC 4.2.1.3). Catalysed by aconitate hydratase A / 2-methylisocitrate dehydratase: acn (CDUR_06465). Then: Isocitrate <=> cis-Aconitate + H2O (R01900, EC 4.2.1.3). Catalysed by aconitate hydratase A / 2-methylisocitrate dehydratase: acn. Alternatively: Citrate <=> Isocitrate (R01324, EC 4.2.1.3). Catalysed by aconitate hydratase A / 2-methylisocitrate dehydratase: acn.
3. Isocitrate <=> 2-Oxoglutarate. Isocitrate + NADP+ <=> Oxalosuccinate + NADPH + H+ (R01899, EC 1.1.1.42). Catalysed by isocitrate dehydrogenase: icd (CDUR_02635). Then: Oxalosuccinate <=> 2-Oxoglutarate + CO2 (R00268, EC 1.1.1.42). Catalysed by isocitrate dehydrogenase: icd. Alternatively: Isocitrate + NADP+ <=> 2-Oxoglutarate + CO2 + NADPH + H+ (R00267, EC 1.1.1.42). Catalysed by isocitrate dehydrogenase: icd.
4. 2-Oxoglutarate + Enzyme N6-(lipoyl)lysine => [Dihydrolipoyllysine-residue succinyltransferase] S-succinyldihydrolipoyllysine. 2-Oxoglutarate + Thiamin diphosphate <=> 3-Carboxy-1-hydroxypropyl-ThPP + CO2 (R00621, EC 1.2.4.2). Catalysed by multifunctional 2-oxoglutarate metabolism enzyme: odhA (CDUR_04950). Then: 3-Carboxy-1-hydroxypropyl-ThPP + Enzyme N6-(lipoyl)lysine <=> [Dihydrolipoyllysine-residue succinyltransferase] S-succinyldihydrolipoyllysine + Thiamin diphosphate (R03316, EC 1.2.4.2). Catalysed by multifunctional 2-oxoglutarate metabolism enzyme: odhA. Alternatively: 2-Oxoglutarate + Enzyme N6-(lipoyl)lysine <=> [Dihydrolipoyllysine-residue succinyltransferase] S-succinyldihydrolipoyllysine + CO2 (R01700, EC 1.2.4.2). Catalysed by multifunctional 2-oxoglutarate metabolism enzyme: odhA.
5. [Dihydrolipoyllysine-residue succinyltransferase] S-succinyldihydrolipoyllysine => Succinyl-CoA + Enzyme N6-(dihydrolipoyl)lysine. Succinyl-CoA + Enzyme N6-(dihydrolipoyl)lysine <=> CoA + [Dihydrolipoyllysine-residue succinyltransferase] S-succinyldihydrolipoyllysine (R02570, EC 2.3.1.61). Catalysed by multifunctional 2-oxoglutarate metabolism enzyme: odhA.
6. Enzyme N6-(dihydrolipoyl)lysine <=> Enzyme N6-(lipoyl)lysine. Enzyme N6-(dihydrolipoyl)lysine + NAD+ <=> Enzyme N6-(lipoyl)lysine + NADH + H+ (R07618, EC 1.8.1.4). Catalysed by dihydrolipoyl dehydrogenase: lpd (CDUR_01340).
7. Succinyl-CoA <=> Succinate. Succinyl-CoA + Acetate <=> Acetyl-CoA + Succinate (R10343, EC 2.8.3.18). Catalysed by succinyl-CoA:acetate CoA-transferase: cat1 (CDUR_11360).
8. Succinate <=> Fumarate. Quinone + Succinate <=> Hydroquinone + Fumarate (R02164, EC 1.3.5.1). Catalysed by succinate dehydrogenase flavoprotein subunit: frdA (CDUR_01360); succinate dehydrogenase iron-sulfur subunit: frdB (CDUR_01365); succinate dehydrogenase cytochrome b subunit: CDUR_01355.
9. Fumarate <=> (S)-Malate. (S)-Malate <=> Fumarate + H2O (R01082, EC 4.2.1.2). Catalysed by fumarate hydratase, class II: fumC (CDUR_04545).
10. (S)-Malate <=> Oxaloacetate. (S)-Malate + NAD+ <=> Oxaloacetate + NADH + H+ (R00342, EC 1.1.1.37). Catalysed by malate dehydrogenase: mdh (CDUR_10300). Alternatively: (S)-Malate + Quinone <=> Oxaloacetate + Hydroquinone (R00361, EC 1.1.5.4). Catalysed by malate dehydrogenase (quinone): mqo (CDUR_08135).

[Reaction sequence 3]
1. 5-Phospho-alpha-D-ribose 1-diphosphate + L-Glutamine <=> 5-Phosphoribosylamine. 5-Phosphoribosylamine + Diphosphate + L-Glutamate <=> L-Glutamine + 5-Phospho-alpha-D-ribose 1-diphosphate + H2O (R01072, EC 2.4.2.14). Catalysed by amidophosphoribosyltransferase: purF (CDUR_11430).
2. 5-Phosphoribosylamine <=> 5'-Phosphoribosylglycinamide. ATP + 5-Phosphoribosylamine + Glycine <=> ADP + Orthophosphate + 5'-Phosphoribosylglycinamide (R04144, EC 6.3.4.13). Catalysed by phosphoribosylamine---glycine ligase: purD (CDUR_11635).
3. 5'-Phosphoribosylglycinamide <=> 5'-Phosphoribosyl-N-formylglycinamide. 10-Formyltetrahydrofolate + 5'-Phosphoribosylglycinamide <=> Tetrahydrofolate + 5'-Phosphoribosyl-N-formylglycinamide (R04325, EC 2.1.2.2). Catalysed by phosphoribosylglycinamide formyltransferase 1: purN (CDUR_03920). Alternatively: Formate + ATP + 5'-Phosphoribosylglycinamide <=> ADP + Orthophosphate + 5'-Phosphoribosyl-N-formylglycinamide (R06974, EC 6.3.1.21). Catalysed by phosphoribosylglycinamide formyltransferase 2: purT (CDUR_12075).
4. 5'-Phosphoribosyl-N-formylglycinamide <=> 2-(Formamido)-N1-(5'-phosphoribosyl)acetamidine. ATP + 5'-Phosphoribosyl-N-formylglycinamide + L-Glutamine + H2O <=> ADP + Orthophosphate + 2-(Formamido)-N1-(5'-phosphoribosyl)acetamidine + L-Glutamate (R04463, EC 6.3.5.3). Catalysed by phosphoribosylformylglycinamidine synthase subunit PurS: CDUR_11470; phosphoribosylformylglycinamidine synthase subunit PurQ / glutaminase: purQ (CDUR_11465); phosphoribosylformylglycinamidine synthase subunit PurL: purL (CDUR_11460).
5. 2-(Formamido)-N1-(5'-phosphoribosyl)acetamidine <=> Aminoimidazole ribotide. ATP + 2-(Formamido)-N1-(5'-phosphoribosyl)acetamidine <=> ADP + Orthophosphate + Aminoimidazole ribotide (R04208, EC 6.3.3.1). Catalysed by phosphoribosylformylglycinamidine cyclo-ligase: purM (CDUR_11425).
6. Aminoimidazole ribotide <=> 5-Carboxyamino-1-(5-phospho-D-ribosyl)imidazole. ATP + Aminoimidazole ribotide + HCO3- <=> ADP + Orthophosphate + 5-Carboxyamino-1-(5-phospho-D-ribosyl)imidazole (R07404, EC 6.3.4.18). Catalysed by 5-(carboxyamino)imidazole ribonucleotide synthase: purK (CDUR_02860).
7. 5-Carboxyamino-1-(5-phospho-D-ribosyl)imidazole <=> 1-(5-Phospho-D-ribosyl)-5-amino-4-imidazolecarboxylate (R07405, EC 5.4.99.18). Catalysed by 5-(carboxyamino)imidazole ribonucleotide mutase: purE (CDUR_02865).
8. 1-(5-Phospho-D-ribosyl)-5-amino-4-imidazolecarboxylate <=> 1-(5'-Phosphoribosyl)-5-amino-4-(N-succinocarboxamide)-imidazole. ATP + 1-(5-Phospho-D-ribosyl)-5-amino-4-imidazolecarboxylate + L-Aspartate <=> ADP + Orthophosphate + 1-(5'-Phosphoribosyl)-5-amino-4-(N-succinocarboxamide)-imidazole (R04591, EC 6.3.2.6). Catalysed by phosphoribosylaminoimidazole-succinocarboxamide synthase: purC (CDUR_11610).
9. 1-(5'-Phosphoribosyl)-5-amino-4-(N-succinocarboxamide)-imidazole <=> 1-(5'-Phosphoribosyl)-5-amino-4-imidazolecarboxamide. 1-(5'-Phosphoribosyl)-5-amino-4-(N-succinocarboxamide)-imidazole <=> Fumarate + 1-(5'-Phosphoribosyl)-5-amino-4-imidazolecarboxamide (R04559, EC 4.3.2.2). Catalysed by adenylosuccinate lyase: purB (CDUR_11615).
10. 1-(5'-Phosphoribosyl)-5-amino-4-imidazolecarboxamide <=> 1-(5'-Phosphoribosyl)-5-formamido-4-imidazolecarboxamide. 10-Formyltetrahydrofolate + 1-(5'-Phosphoribosyl)-5-amino-4-imidazolecarboxamide <=> Tetrahydrofolate + 1-(5'-Phosphoribosyl)-5-formamido-4-imidazolecarboxamide (R04560, EC 2.1.2.3). Catalysed by phosphoribosylaminoimidazolecarboxamide formyltransferase / IMP cyclohydrolase: purH (CDUR_03925).
11. 1-(5'-Phosphoribosyl)-5-formamido-4-imidazolecarboxamide <=> IMP. IMP + H2O <=> 1-(5'-Phosphoribosyl)-5-formamido-4-imidazolecarboxamide (R01127, EC 3.5.4.10). Catalysed by phosphoribosylaminoimidazolecarboxamide formyltransferase / IMP cyclohydrolase: purH.

[Reaction sequence 4]
1. beta-D-Glucose 6-phosphate <=> D-Glucono-1,5-lactone 6-phosphate. beta-D-Glucose 6-phosphate + NADP+ <=> D-Glucono-1,5-lactone 6-phosphate + NADPH + H+ (R02736, EC 1.1.1.363, 1.1.1.49). Catalysed by glucose-6-phosphate 1-dehydrogenase: zwf (CDUR_06350). Alternatively: beta-D-Glucose 6-phosphate + NAD+ <=> D-Glucono-1,5-lactone 6-phosphate + NADH + H+ (R10907, EC 1.1.1.363). Catalysed by glucose-6-phosphate 1-dehydrogenase: zwf.
2. D-Glucono-1,5-lactone 6-phosphate <=> 6-Phospho-D-gluconate. D-Glucono-1,5-lactone 6-phosphate + H2O <=> 6-Phospho-D-gluconate (R02035, EC 3.1.1.31). Catalysed by 6-phosphogluconolactonase: pgl (CDUR_06340).
3. 6-Phospho-D-gluconate <=> D-Ribulose 5-phosphate. 6-Phospho-D-gluconate + NADP+ <=> D-Ribulose 5-phosphate + CO2 + NADPH + H+ (R01528, EC 1.1.1.44). Catalysed by 6-phosphogluconate dehydrogenase: gndA (CDUR_06980). Alternatively: 6-Phospho-D-gluconate + NAD+ <=> D-Ribulose 5-phosphate + CO2 + NADH + H+ (R10221, EC 1.1.1.343). Catalysed by 6-phosphogluconate dehydrogenase: gndA.
4. D-Ribulose 5-phosphate <=> D-Xylulose 5-phosphate (R01529, EC 5.1.3.1). Catalysed by ribulose-phosphate 3-epimerase: rpe (CDUR_06260).
5. From the product of step 3: D-Ribulose 5-phosphate <=> D-Ribose 5-phosphate. D-Ribose 5-phosphate <=> D-Ribulose 5-phosphate (R01056, EC 5.3.1.6). Catalysed by ribose 5-phosphate isomerase B: rpiB (CDUR_10355).
6. D-Ribose 5-phosphate + D-Xylulose 5-phosphate <=> Sedoheptulose 7-phosphate + D-Glyceraldehyde 3-phosphate. Sedoheptulose 7-phosphate + D-Glyceraldehyde 3-phosphate <=> D-Ribose 5-phosphate + D-Xylulose 5-phosphate (R01641, EC 2.2.1.1). Catalysed by transketolase: tkt (CDUR_06360).
7. Sedoheptulose 7-phosphate + D-Glyceraldehyde 3-phosphate <=> D-Erythrose 4-phosphate + D-Fructose 6-phosphate (R08575, EC 2.2.1.2). Catalysed by transaldolase: tal (CDUR_06355).
8. D-Erythrose 4-phosphate + D-Xylulose 5-phosphate <=> D-Fructose 6-phosphate + D-Glyceraldehyde 3-phosphate. D-Fructose 6-phosphate + D-Glyceraldehyde 3-phosphate <=> D-Erythrose 4-phosphate + D-Xylulose 5-phosphate (R01067, EC 2.2.1.1). Catalysed by transketolase: tkt.
9. D-Fructose 6-phosphate <=> alpha-D-Glucose 6-phosphate. alpha-D-Glucose 6-phosphate <=> D-Fructose 6-phosphate (R13199, EC 5.3.1.9). Catalysed by glucose-6-phosphate isomerase: pgi (CDUR_03880).
10. alpha-D-Glucose 6-phosphate <=> beta-D-Glucose 6-phosphate (R02739, EC 5.3.1.9). Catalysed by glucose-6-phosphate isomerase: pgi.

[Reaction sequence 5]
1. Pyruvate <=> (S)-2-Acetolactate. (S)-2-Acetolactate + CO2 <=> 2 Pyruvate (R00226, EC 2.2.1.6). Catalysed by acetolactate synthase I/II/III large subunit: ilvB (CDUR_05495); acetolactate synthase I/III small subunit: ilvH (CDUR_05500).
2. (S)-2-Acetolactate <=> 3-Hydroxy-3-methyl-2-oxobutanoic acid (R05071, EC 1.1.1.86). Catalysed by ketol-acid reductoisomerase: ilvC (CDUR_05505).
3. 3-Hydroxy-3-methyl-2-oxobutanoic acid => (R)-2,3-Dihydroxy-3-methylbutanoate. (R)-2,3-Dihydroxy-3-methylbutanoate + NADP+ <=> 3-Hydroxy-3-methyl-2-oxobutanoic acid + NADPH + H+ (R04440, EC 1.1.1.86). Catalysed by ketol-acid reductoisomerase: ilvC.
  Alternative to steps 2-3: (S)-2-Acetolactate => (R)-2,3-Dihydroxy-3-methylbutanoate. (R)-2,3-Dihydroxy-3-methylbutanoate + NADP+ <=> (S)-2-Acetolactate + NADPH + H+ (R04439, EC 1.1.1.86). Catalysed by ketol-acid reductoisomerase: ilvC.
4. (R)-2,3-Dihydroxy-3-methylbutanoate <=> 3-Methyl-2-oxobutanoic acid. (R)-2,3-Dihydroxy-3-methylbutanoate <=> 3-Methyl-2-oxobutanoic acid + H2O (R04441, EC 4.2.1.9). Catalysed by dihydroxy-acid dehydratase: ilvD (CDUR_05480).
5. 3-Methyl-2-oxobutanoic acid <=> L-Valine. L-Valine + 2-Oxoglutarate <=> 3-Methyl-2-oxobutanoic acid + L-Glutamate (R01214, EC 2.6.1.42). Catalysed by branched-chain amino acid aminotransferase: ilvE (CDUR_09265).
6. New starting compound: 2-Oxobutanoate <=> (S)-2-Aceto-2-hydroxybutanoate. Pyruvate + 2-Oxobutanoate <=> (S)-2-Aceto-2-hydroxybutanoate + CO2 (R08648, EC 2.2.1.6). Catalysed by acetolactate synthase I/II/III large subunit: ilvB; acetolactate synthase I/III small subunit: ilvH.
7. (S)-2-Aceto-2-hydroxybutanoate <=> (R)-3-Hydroxy-3-methyl-2-oxopentanoate (R05069, EC 1.1.1.86). Catalysed by ketol-acid reductoisomerase: ilvC.
8. (R)-3-Hydroxy-3-methyl-2-oxopentanoate => (R)-2,3-Dihydroxy-3-methylpentanoate. (R)-2,3-Dihydroxy-3-methylpentanoate + NADP+ <=> (R)-3-Hydroxy-3-methyl-2-oxopentanoate + NADPH + H+ (R05068, EC 1.1.1.86). Catalysed by ketol-acid reductoisomerase: ilvC.
9. (R)-2,3-Dihydroxy-3-methylpentanoate <=> (S)-3-Methyl-2-oxopentanoic acid. (R)-2,3-Dihydroxy-3-methylpentanoate <=> (S)-3-Methyl-2-oxopentanoic acid + H2O (R05070, EC 4.2.1.9). Catalysed by dihydroxy-acid dehydratase: ilvD.
10. (S)-3-Methyl-2-oxopentanoic acid <=> L-Isoleucine. L-Isoleucine + 2-Oxoglutarate <=> (S)-3-Methyl-2-oxopentanoic acid + L-Glutamate (R02199, EC 2.6.1.42). Catalysed by branched-chain amino acid aminotransferase: ilvE.

[Reaction sequence 6]
1. alpha-D-Glucose <=> alpha-D-Glucose 6-phosphate. ATP + alpha-D-Glucose <=> ADP + alpha-D-Glucose 6-phosphate (R01786, EC 2.7.1.2). Catalysed by glucokinase: nagK (CDUR_08000), glkA (CDUR_09165). Alternatively: Polyphosphate + alpha-D-Glucose <=> Polyphosphate + alpha-D-Glucose 6-phosphate (R02189, EC 2.7.1.63). Catalysed by polyphosphate glucokinase: ppgK (CDUR_07535).
2. alpha-D-Glucose 6-phosphate <=> D-Fructose 6-phosphate. Reaction R13199 (pgi), as in step 9 of reaction sequence 4.
3. D-Fructose 6-phosphate <=> D-Fructose 1,6-bisphosphate. ATP + D-Fructose 6-phosphate <=> ADP + D-Fructose 1,6-bisphosphate (R00756, EC 2.7.1.11). Catalysed by ATP-dependent phosphofructokinase / diphosphate-dependent phosphofructokinase: pfkA (CDUR_05410).
4. D-Fructose 1,6-bisphosphate <=> Glycerone phosphate + D-Glyceraldehyde 3-phosphate (R01068, EC 4.1.2.13). Catalysed by fructose-bisphosphate aldolase, class II: fba (CDUR_12150).
5. Glycerone phosphate <=> D-Glyceraldehyde 3-phosphate. D-Glyceraldehyde 3-phosphate <=> Glycerone phosphate (R01015, EC 5.3.1.1). Catalysed by triosephosphate isomerase (TIM): tpiA (CDUR_06325).
6. D-Glyceraldehyde 3-phosphate <=> 3-Phospho-D-glyceroyl phosphate. D-Glyceraldehyde 3-phosphate + Orthophosphate + NAD+ <=> 3-Phospho-D-glyceroyl phosphate + NADH + H+ (R01061, EC 1.2.1.12). Catalysed by glyceraldehyde 3-phosphate dehydrogenase (phosphorylating): gap1 (CDUR_04285), gap2 (CDUR_06315).
7. 3-Phospho-D-glyceroyl phosphate <=> 3-Phospho-D-glycerate. ATP + 3-Phospho-D-glycerate <=> ADP + 3-Phospho-D-glyceroyl phosphate (R01512, EC 2.7.2.3). Catalysed by phosphoglycerate kinase: pgk (CDUR_06320).
8. 3-Phospho-D-glycerate <=> 2-Phospho-D-glycerate. 2-Phospho-D-glycerate <=> 3-Phospho-D-glycerate (R01518, EC 5.4.2.11). Catalysed by 2,3-bisphosphoglycerate-dependent phosphoglycerate mutase: gpmA1 (CDUR_01575).
9. 2-Phospho-D-glycerate <=> Phosphoenolpyruvate. 2-Phospho-D-glycerate <=> Phosphoenolpyruvate + H2O (R00658, EC 4.2.1.11). Catalysed by enolase 1/2/3: eno (CDUR_04395).
10. Phosphoenolpyruvate <=> Pyruvate. ATP + Pyruvate <=> ADP + Phosphoenolpyruvate (R00200, EC 2.7.1.40). Catalysed by pyruvate kinase: pyk (CDUR_08625).

[Reaction sequence 7]
1. 5-Phospho-alpha-D-ribose 1-diphosphate <=> 1-(5-Phospho-D-ribosyl)-ATP. 1-(5-Phospho-D-ribosyl)-ATP + Diphosphate <=> ATP + 5-Phospho-alpha-D-ribose 1-diphosphate (R01071, EC 2.4.2.17). Catalysed by ATP phosphoribosyltransferase: hisG (CDUR_06625).
2. 1-(5-Phospho-D-ribosyl)-ATP <=> Phosphoribosyl-AMP. 1-(5-Phospho-D-ribosyl)-ATP + H2O <=> Phosphoribosyl-AMP + Diphosphate (R04035, EC 3.6.1.31). Catalysed by phosphoribosyl-ATP pyrophosphohydrolase: hisE (CDUR_06620).
3. Phosphoribosyl-AMP <=> 5-(5-Phospho-D-ribosylaminoformimino)-1-(5-phosphoribosyl)-imidazole-4-carboxamide. Phosphoribosyl-AMP + H2O <=> 5-(5-Phospho-D-ribosylaminoformimino)-1-(5-phosphoribosyl)-imidazole-4-carboxamide (R04037, EC 3.5.4.19). Catalysed by phosphoribosyl-AMP cyclohydrolase: CDUR_08645.
4. 5-(5-Phospho-D-ribosylaminoformimino)-1-(5-phosphoribosyl)-imidazole-4-carboxamide <=> N-(5'-Phospho-D-1'-ribulosylformimino)-5-amino-1-(5''-phospho-D-ribosyl)-4-imidazolecarboxamide (R04640, EC 5.3.1.16). Catalysed by phosphoribosyl isomerase A: hisA (CDUR_08660).
5. N-(5'-Phospho-D-1'-ribulosylformimino)-5-amino-1-(5''-phospho-D-ribosyl)-4-imidazolecarboxamide <=> D-erythro-1-(Imidazol-4-yl)glycerol 3-phosphate. N-(5'-Phospho-D-1'-ribulosylformimino)-5-amino-1-(5''-phospho-D-ribosyl)-4-imidazolecarboxamide + L-Glutamine <=> D-erythro-1-(Imidazol-4-yl)glycerol 3-phosphate + 1-(5'-Phosphoribosyl)-5-amino-4-imidazolecarboxamide + L-Glutamate (R04558, EC 4.3.2.10). Catalysed by imidazole glycerol-phosphate synthase subunit HisF: hisF (CDUR_08650); imidazole glycerol-phosphate synthase subunit HisH: hisH (CDUR_08665).
6. D-erythro-1-(Imidazol-4-yl)glycerol 3-phosphate <=> 3-(Imidazol-4-yl)-2-oxopropyl phosphate. D-erythro-1-(Imidazol-4-yl)glycerol 3-phosphate <=> 3-(Imidazol-4-yl)-2-oxopropyl phosphate + H2O (R03457, EC 4.2.1.19). Catalysed by imidazoleglycerol-phosphate dehydratase: hisB (CDUR_08740).
7. 3-(Imidazol-4-yl)-2-oxopropyl phosphate <=> L-Histidinol phosphate. L-Histidinol phosphate + 2-Oxoglutarate <=> 3-(Imidazol-4-yl)-2-oxopropyl phosphate + L-Glutamate (R03243, EC 2.6.1.9). Catalysed by histidinol-phosphate aminotransferase: pat (CDUR_00640), hisC (CDUR_08745), cobD (CDUR_09530).
8. L-Histidinol phosphate <=> L-Histidinol. L-Histidinol phosphate + H2O <=> L-Histidinol + Orthophosphate (R03013, EC 3.1.3.15). Catalysed by histidinol-phosphatase: hisN (CDUR_03295).
9. L-Histidinol <=> L-Histidinal. L-Histidinol + NAD+ <=> L-Histidinal + NADH + H+ (R03012, EC 1.1.1.23). Catalysed by histidinol dehydrogenase: hisD (CDUR_08750).
10. L-Histidinal <=> L-Histidine. L-Histidinal + H2O + NAD+ <=> L-Histidine + NADH + H+ (R01163, EC 1.1.1.23). Catalysed by histidinol dehydrogenase: hisD.

[Reaction sequence 8]
1. L-Aspartate <=> 4-Phospho-L-aspartate. ATP + L-Aspartate <=> ADP + 4-Phospho-L-aspartate (R00480, EC 2.7.2.4). Catalysed by aspartate kinase: lysC (CDUR_00940).
2. 4-Phospho-L-aspartate <=> L-Aspartate 4-semialdehyde. L-Aspartate 4-semialdehyde + Orthophosphate + NADP+ <=> 4-Phospho-L-aspartate + NADPH + H+ (R02291, EC 1.2.1.11). Catalysed by aspartate-semialdehyde dehydrogenase: asd (CDUR_00945).
3. L-Aspartate 4-semialdehyde <=> (2S,4S)-4-Hydroxy-2,3,4,5-tetrahydrodipicolinate. L-Aspartate 4-semialdehyde + Pyruvate <=> (2S,4S)-4-Hydroxy-2,3,4,5-tetrahydrodipicolinate + H2O (R10147, EC 4.3.3.7). Catalysed by 4-hydroxy-tetrahydrodipicolinate synthase: dapA1 (CDUR_07860), dapA2 (CDUR_08005).
4. (2S,4S)-4-Hydroxy-2,3,4,5-tetrahydrodipicolinate <=> 2,3,4,5-Tetrahydrodipicolinate. 2,3,4,5-Tetrahydrodipicolinate + NAD+ + H2O <=> (2S,4S)-4-Hydroxy-2,3,4,5-tetrahydrodipicolinate + NADH + H+ (R04198, EC 1.17.1.8). Catalysed by 4-hydroxy-tetrahydrodipicolinate reductase: dapB (CDUR_07870). Alternatively: 2,3,4,5-Tetrahydrodipicolinate + NADP+ + H2O <=> (2S,4S)-4-Hydroxy-2,3,4,5-tetrahydrodipicolinate + NADPH + H+ (R04199, EC 1.17.1.8). Catalysed by 4-hydroxy-tetrahydrodipicolinate reductase: dapB.
5. 2,3,4,5-Tetrahydrodipicolinate <=> N-Succinyl-2-L-amino-6-oxoheptanedioate. Succinyl-CoA + 2,3,4,5-Tetrahydrodipicolinate + H2O <=> CoA + N-Succinyl-2-L-amino-6-oxoheptanedioate (R04365, EC 2.3.1.117). Catalysed by 2,3,4,5-tetrahydropyridine-2,6-dicarboxylate N-succinyltransferase: dapD1 (CDUR_04840), dapD2 (CDUR_04850).
6. N-Succinyl-2-L-amino-6-oxoheptanedioate <=> N-Succinyl-LL-2,6-diaminoheptanedioate. N-Succinyl-LL-2,6-diaminoheptanedioate + 2-Oxoglutarate <=> N-Succinyl-2-L-amino-6-oxoheptanedioate + L-Glutamate (R04475, EC 2.6.1.17). Catalysed by acetylornithine/N-succinyldiaminopimelate aminotransferase: argD (CDUR_06045).
7. N-Succinyl-LL-2,6-diaminoheptanedioate <=> LL-2,6-Diaminoheptanedioate. N-Succinyl-LL-2,6-diaminoheptanedioate + H2O <=> Succinate + LL-2,6-Diaminoheptanedioate (R02734, EC 3.5.1.18). Catalysed by succinyl-diaminopimelate desuccinylase: dapE1 (CDUR_04855).
8. LL-2,6-Diaminoheptanedioate <=> meso-2,6-Diaminoheptanedioate (R02735, EC 5.1.1.7). Catalysed by diaminopimelate epimerase: dapF (CDUR_07750).
9. meso-2,6-Diaminoheptanedioate <=> L-Lysine. meso-2,6-Diaminoheptanedioate <=> L-Lysine + CO2 (R00451, EC 4.1.1.20). Catalysed by diaminopimelate decarboxylase: lysA (CDUR_05080).

[Reaction sequence 9]
1. Cob(II)yrinate a,c diamide <=> Adenosyl cobyrinate a,c diamide. 2 ATP + 2 Cob(II)yrinate a,c diamide + [Reduced NADPH---hemoprotein reductase] <=> 2 Triphosphate + 2 Adenosyl cobyrinate a,c diamide + [Oxidized NADPH---hemoprotein reductase] (R12184, EC 2.5.1.17). Catalysed by cob(I)alamin adenosyltransferase: CDUR_11090; cob(I)alamin adenosyltransferase: cobO (CDUR_08120).
2. Adenosyl cobyrinate a,c diamide <=> Adenosyl cobyrinate hexaamide. Adenosyl cobyrinate a,c diamide + 4 L-Glutamine + 4 ATP + 4 H2O <=> Adenosyl cobyrinate hexaamide + 4 L-Glutamate + 4 Orthophosphate + 4 ADP (R05225, EC 6.3.5.10). Catalysed by adenosylcobyric acid synthase: cobQ (CDUR_08170).
3. Adenosyl cobyrinate hexaamide <=> Adenosyl cobinamide. ATP + Adenosyl cobyrinate hexaamide + (R)-1-Aminopropan-2-ol <=> ADP + Orthophosphate + Adenosyl cobinamide (R07302, EC 6.3.1.10). Catalysed by adenosylcobinamide-phosphate synthase: CDUR_09555.
4. Adenosyl cobinamide <=> Adenosyl cobinamide phosphate. Adenosyl cobinamide + ATP <=> Adenosyl cobinamide phosphate + ADP (R05221, EC 2.7.1.156). Catalysed by adenosylcobinamide kinase / adenosylcobinamide-phosphate guanylyltransferase: cobU (CDUR_09250). Alternatively: Adenosyl cobinamide + GTP <=> Adenosyl cobinamide phosphate + GDP (R06558, EC 2.7.1.156). Catalysed by adenosylcobinamide kinase / adenosylcobinamide-phosphate guanylyltransferase: cobU.
  Alternative to steps 3-4: Adenosyl cobyrinate hexaamide <=> Adenosyl cobinamide phosphate. Adenosyl cobyrinate hexaamide + D-1-Aminopropan-2-ol O-phosphate + ATP <=> Adenosyl cobinamide phosphate + ADP + Orthophosphate (R06529, EC 6.3.1.10). Catalysed by adenosylcobinamide-phosphate synthase: CDUR_09555.
5. Adenosyl cobinamide phosphate <=> Adenosine-GDP-cobinamide. Adenosyl cobinamide phosphate + GTP <=> Adenosine-GDP-cobinamide + Diphosphate (R05222, EC 2.7.7.62). Catalysed by adenosylcobinamide kinase / adenosylcobinamide-phosphate guanylyltransferase: cobU.
6. New starting compound: Dimethylbenzimidazole <=> N1-(5-Phospho-alpha-D-ribosyl)-5,6-dimethylbenzimidazole. Nicotinate D-ribonucleotide + Dimethylbenzimidazole <=> Nicotinate + N1-(5-Phospho-alpha-D-ribosyl)-5,6-dimethylbenzimidazole + H+ (R04148, EC 2.4.2.21). Catalysed by nicotinate-nucleotide--dimethylbenzimidazole phosphoribosyltransferase: cobT (CDUR_09255).
7. N1-(5-Phospho-alpha-D-ribosyl)-5,6-dimethylbenzimidazole <=> alpha-Ribazole. N1-(5-Phospho-alpha-D-ribosyl)-5,6-dimethylbenzimidazole + H2O <=> alpha-Ribazole + Orthophosphate (R04594, EC 3.1.3.73). Catalysed by ribonuclease H / adenosylcobalamin/alpha-ribazole phosphatase: pspA (CDUR_09515).
8. Adenosine-GDP-cobinamide + alpha-Ribazole <=> Cobamide coenzyme. Cobamide coenzyme + GMP <=> Adenosine-GDP-cobinamide + alpha-Ribazole (R05223, EC 2.7.8.26). Catalysed by adenosylcobinamide-GDP ribazoletransferase: cobS (CDUR_09260).

[Reaction sequence 10]
1. Oxaloacetate <=> Phosphoenolpyruvate. GTP + Oxaloacetate <=> GDP + Phosphoenolpyruvate + CO2 (R00431, EC 4.1.1.32). Catalysed by phosphoenolpyruvate carboxykinase (GTP): pckG (CDUR_12480). Alternatively: ITP + Oxaloacetate <=> IDP + Phosphoenolpyruvate + CO2 (R00726, EC 4.1.1.32). Catalysed by phosphoenolpyruvate carboxykinase (GTP): pckG.
2. Phosphoenolpyruvate <=> 2-Phospho-D-glycerate. Reaction R00658 (eno), as in step 9 of reaction sequence 6.
3. 2-Phospho-D-glycerate <=> 3-Phospho-D-glycerate. Reaction R01518 (gpmA1), as in step 8 of reaction sequence 6.
4. 3-Phospho-D-glycerate <=> 3-Phospho-D-glyceroyl phosphate. Reaction R01512 (pgk), as in step 7 of reaction sequence 6.
5. 3-Phospho-D-glyceroyl phosphate <=> D-Glyceraldehyde 3-phosphate. Reaction R01061 (gap1, gap2), as in step 6 of reaction sequence 6.
6. D-Glyceraldehyde 3-phosphate <=> Glycerone phosphate. Reaction R01015 (tpiA), as in step 5 of reaction sequence 6.
7. Glycerone phosphate + D-Glyceraldehyde 3-phosphate <=> D-Fructose 1,6-bisphosphate. Reaction R01068 (fba), as in step 4 of reaction sequence 6.
8. D-Fructose 1,6-bisphosphate <=> D-Fructose 6-phosphate. D-Fructose 1,6-bisphosphate + H2O <=> D-Fructose 6-phosphate + Orthophosphate (R00762, EC 3.1.3.11). Catalysed by fructose-1,6-bisphosphatase II: glpX (CDUR_04550).

[Reaction sequence 11]
1. L-Aspartate <=> 4-Phospho-L-aspartate. Reaction R00480 (lysC), as in step 1 of reaction sequence 8.
2. 4-Phospho-L-aspartate <=> L-Aspartate 4-semialdehyde. Reaction R02291 (asd), as in step 2 of reaction sequence 8.
3. L-Aspartate 4-semialdehyde <=> L-Homoserine. L-Homoserine + NAD+ <=> L-Aspartate 4-semialdehyde + NADH + H+ (R01773, EC 1.1.1.3). Catalysed by homoserine dehydrogenase: hom (CDUR_05090). Alternatively: L-Homoserine + NADP+ <=> L-Aspartate 4-semialdehyde + NADPH + H+ (R01775, EC 1.1.1.3). Catalysed by homoserine dehydrogenase: hom.
4. L-Homoserine <=> O-Succinyl-L-homoserine. Succinyl-CoA + L-Homoserine <=> CoA + O-Succinyl-L-homoserine (R01777, EC 2.3.1.46). Catalysed by homoserine O-acetyltransferase/O-succinyltransferase: metX (CDUR_02555).

This pathway is Metabolic pathways - Corynebacterium durum.
KEGG pathway cdur01100
Class: Pathway map
